Atrazine degradation in Pseudomonas aeruginosa M18
Subsystem of Path2Models BMID000000142441, a genome-scale metabolic model of Pseudomonas aeruginosa M18. It holds 3 reactions and 4 genes.
The model assigns no subsystems; reactions are grouped by the KEGG pathway of their KEGG reaction, so a group may be only a fragment of its pathway. Arrows are two-way because the pipeline did not curate directions.

1. Urea amidohydrolase, EC 3.5.1.5
   2 H(+) + urea + H2O ⇌ CO(2) + 2 NH4(+)  (intracellular)
   Genes: PAM18_4977 or PAM18_4979 or PAM18_4980

2. 4-(ethylamino)-2-hydroxy-6-(isopropylamino)-1,3,5-triazine ethylaminohydrolase, EC 3.5.99.3
   H2O + 4-amino-6-chloro-1,3,5-triazin-2-ol ⇌ 2 H(+) + ammelide + Cl(-)  (intracellular)
   Genes: PAM18_0143

3. 4-(Ethylamino)-2-hydroxy-6-(isopropylamino)-1,3,5-triazine ethylaminohydrolase, EC 3.5.99.3
   H(+) + 4-ethylamino-6-isopropylamino-1,3,5-triazin-2-ol + H2O ⇌ N-isopropylammelide + ethylamine  (intracellular)
   Genes: PAM18_0143